A KEGG organism pathway
Organism: Wolbachia endosymbiont of Frankliniella intonsa (Prokaryotes > Bacteria > Alphaproteobacteria > Wolbachia)
The steps and any description are KEGG's general ones. This genome's genes are matched to them by orthology.

Genes
M3L71_00515: cysteine desulfurase [K04487; EC 2.8.1.7]
M3L71_01790: IscS subfamily cysteine desulfurase [K04487; EC 2.8.1.7]
mnmA (M3L71_07690): tRNA 2-thiouridine(34) synthase MnmA [K00566; EC 2.8.1.13]

Name of this pathway: Sulfur relay system - Wolbachia endosymbiont of Frankliniella intonsa
KEGG pathway wend04122
Class: Genetic Information Processing > Folding, sorting and degradation

Ubiquitin and ubiquitin-like proteins (Ubls) are signalling messengers that control many cellular functions, such as cell proliferation, apoptosis, and DNA repair. It is suggested that Ub-protein modification evolved from prokaryotic sulfurtransfer systems. Molybdenum cofactor (Moco) and thiamin are sulfur-containing cofactors whose biosynthesis includes a key sulfur transfer step that uses unique sulfur carrier proteins, MoaD and ThiS. Ubiquitin, MoaD, and ThiS are all structurally related proteins whose C-termini are activated through adenylation by homologous E1-like enzymes. s2T biosynthesis may share similar chemistry with Moco and thiamin synthesis. In Saccharomyces cerevisiae, Urm1 and Uba4 function as part of a ubl protein conjugation system, though they have sequence homology to bacterial sulfur-transfer enzymes and the ability to function in sulfur transfer.
